One subsystem of lane122s000521_bin.2.p (franciscozorrilla/soil_auxo), a genome-scale metabolic model of an organism or community that the file does not name: 104 reactions and 76 genes.
The model file names no subsystems; reactions are grouped by the subsystem or pathway that their identifiers have in BiGG, VMH, KEGG or MetaCyc, so a group may be only a fragment of its pathway.

1. 4-amino-4-deoxychorismate synthase, EC 2.6.1.85
   Chorismate + L-Glutamine → 4-amino-4-deoxychorismate + L-Glutamate  (cytosol)
   Genes: NODE_2_length_593459_cov_11_790907_71

2. 4-aminobenzoate synthase, EC 4.1.3.38
   4-amino-4-deoxychorismate → 4-Aminobenzoate + H+ + Pyruvate  (cytosol)
   Genes: NODE_1_length_999778_cov_11_915455_539 or NODE_2_length_593459_cov_11_790907_71

3. Dihydropteroate synthase, EC 2.5.1.15
   4-Aminobenzoate + 6-hydroxymethyl-dihydropterin pyrophosphate → Dihydropteroate + Diphosphate  (cytosol)
   Genes: NODE_10_length_236435_cov_11_640088_205

4. Dihydrofolate synthase, EC 6.3.2.12, 6.3.2.17
   ATP + Dihydropteroate + L-Glutamate → ADP + 7,8-Dihydrofolate + H+ + Phosphate  (cytosol)
   Genes: NODE_3_length_467404_cov_12_136510_33

5. Dihydrofolate reductase, EC 1.5.1.3
   7,8-Dihydrofolate + H+ + NADPH ⇌ NADP+ + 5,6,7,8-Tetrahydrofolate  (cytosol)
   Genes: NODE_4_length_347019_cov_11_498882_208

6. 1-deoxy-D-xylulose 5-phosphate synthase, EC 2.2.1.7
   Glyceraldehyde 3-phosphate + H+ + Pyruvate → CO2 + 1-deoxy-D-xylulose 5-phosphate  (cytosol)

7. 1-deoxy-D-xylulose reductoisomerase, EC 1.1.1.267
   1-deoxy-D-xylulose 5-phosphate + H+ + NADPH → 2-C-methyl-D-erythritol 4-phosphate + NADP+  (cytosol)
   Genes: NODE_3_length_467404_cov_12_136510_429

8. Pyridoxine 5'-phosphate synthase
   1-deoxy-D-xylulose 5-phosphate + NAD+ + O-Phospho-4-hydroxy-L-threonine → CO2 + 2 H2O + H+ + NADH + Pyridoxine 5'-phosphate + Phosphate  (cytosol)
   Genes: NODE_4_length_347019_cov_11_498882_183 or NODE_9_length_236776_cov_10_381337_147

9. Pyridoxine 5'-phosphate oxidase, EC 1.4.3.5
   O2 + Pyridoxine 5'-phosphate → Hydrogen peroxide + Pyridoxal 5'-phosphate  (cytosol)

10. D-alanine transaminase
   D-Alanine + Pyridoxal 5'-phosphate → Pyridoxamine 5'-phosphate + Pyruvate  (cytosol)
   Genes: NODE_1_length_999778_cov_11_915455_484

11. Hypothetical enyme, EC 3.1.3.74
   H2O + Pyridoxamine 5'-phosphate → Phosphate + Pyridoxamine  (cytosol)

12. Pyridoxamine kinase, EC 2.7.1.35
   ATP + Pyridoxamine → ADP + H+ + Pyridoxamine 5'-phosphate  (cytosol)
   Genes: NODE_3_length_467404_cov_12_136510_79

13. Alanine transaminase
   L-Alanine + Pyridoxal 5'-phosphate → Pyridoxamine 5'-phosphate + Pyruvate  (cytosol)
   Genes: NODE_1_length_999778_cov_11_915455_484

14. Pyridoxine 5-phosphate phosphatase, EC 3.1.3.74
   H2O + Pyridoxine 5'-phosphate → Phosphate + Pyridoxine  (cytosol)

15. Gamma-glutamylcysteine synthetase, EC 6.3.2.2
   ATP + L-Cysteine + L-Glutamate → ADP + Gamma-L-Glutamyl-L-cysteine + H+ + Phosphate  (cytosol)

16. Glutathione synthetase, EC 6.3.2.3
   ATP + Gamma-L-Glutamyl-L-cysteine + Glycine → ADP + Reduced glutathione + H+ + Phosphate  (cytosol)
   Genes: NODE_13_length_162456_cov_11_902758_100

17. Formaldehyde glutathione ligase (spontaneous), EC 4.4.1.22
   Formaldehyde + Reduced glutathione ⇌ Hydroxymethylglutathione  (cytosol)
   Genes: none (spontaneous)

18. Formaldehyde dehydrogenase, EC 1.1.1.284
   Hydroxymethylglutathione + NAD+ ⇌ S-Formylglutathione + H+ + NADH  (cytosol)
   Genes: NODE_1_length_999778_cov_11_915455_109

19. S-Formylglutathione hydralase, EC 3.1.2.12
   S-Formylglutathione + H2O → Formate + Reduced glutathione + H+  (cytosol)
   Genes: NODE_1_length_999778_cov_11_915455_114

20. Glutathione oxidoreductase, EC 1.8.1.7
   Oxidized glutathione + H+ + NADPH ⇌ 2 Reduced glutathione + NADP+  (cytosol)

21. Glutamyl-tRNA synthetase, EC 6.1.1.17, 6.1.1.24
   ATP + L-Glutamate + TRNA (Glu) → AMP + L-Glutamyl-tRNA(Glu) + Diphosphate  (cytosol)

22. Glutamyl-tRNA reductase, EC 1.2.1.70
   L-Glutamyl-tRNA(Glu) + H+ + NADPH → L-Glutamate 1-semialdehyde + NADP+ + TRNA (Glu)  (cytosol)

23. Glutamate-1-semialdehyde aminotransferase, EC 5.4.3.8
   L-Glutamate 1-semialdehyde ⇌ 5-Amino-4-oxopentanoate  (cytosol)
   Genes: NODE_14_length_155421_cov_11_450561_58

24. Porphobilinogen synthase, EC 4.2.1.24
   2 5-Amino-4-oxopentanoate → 2 H2O + H+ + Porphobilinogen  (cytosol)
   Genes: NODE_1_length_999778_cov_11_915455_488

25. Hydroxymethylbilane synthase, EC 2.5.1.61, 4.3.1.8
   H2O + 4 Porphobilinogen → Hydroxymethylbilane + 4 Ammonium  (cytosol)

26. Uroporphyrinogen-III synthase, EC 4.2.1.75
   Hydroxymethylbilane → H2O + Uroporphyrinogen III  (cytosol)
   Genes: NODE_4_length_347019_cov_11_498882_91

27. Uroporphyrinogen methyltransferase, EC 2.1.1.107
   2 S-Adenosyl-L-methionine + Uroporphyrinogen III → 2 S-Adenosyl-L-homocysteine + Dihydrosirohydrochlorin + H+  (cytosol)
   Genes: NODE_21_length_95926_cov_10_352690_36 or NODE_4_length_347019_cov_11_498882_91

28. Sirohydrochlorin dehydrogenase (NAD), EC 1.3.1.76
   Dihydrosirohydrochlorin + NAD+ → H+ + NADH + Sirohydrochlorin  (cytosol)
   Genes: NODE_21_length_95926_cov_10_352690_36

29. Sirohydrochlorin ferrochelatase, EC 4.99.1.4
   Fe2+ + Sirohydrochlorin → 3 H+ + Siroheme  (cytosol)
   Genes: NODE_21_length_95926_cov_10_352690_36

30. Uroporphyrinogen decarboxylase (uroporphyrinogen III), EC 4.1.1.37
   4 H+ + Uroporphyrinogen III → 4 CO2 + Coproporphyrinogen III  (cytosol)
   Genes: NODE_3_length_467404_cov_12_136510_57

31. Coproporphyrinogen oxidase (O2 required), EC 1.3.3.3
   Coproporphyrinogen III + 2 H+ + O2 → 2 CO2 + 2 H2O + Protoporphyrinogen IX  (cytosol)
   Genes: NODE_12_length_190398_cov_11_565807_110 or NODE_12_length_190398_cov_11_565807_3

32. Protoporphyrinogen oxidase (aerobic), EC 1.3.3.4
   1.5 O2 + Protoporphyrinogen IX → 3 H2O + Protoporphyrin  (cytosol)
   Genes: NODE_3_length_467404_cov_12_136510_394

33. Ferrochelatase, EC 4.99.1.1
   Fe2+ + Protoporphyrin → 2 H+ + Protoheme  (cytosol)
   Genes: NODE_2_length_593459_cov_11_790907_80

34. Oxygen Independent coproporphyrinogen-III oxidase, EC 1.3.98.3, 1.3.99.22
   2 S-Adenosyl-L-methionine + Coproporphyrinogen III → 2 CO2 + 2 5'-Deoxyadenosine + 2 L-Methionine + Protoporphyrinogen IX  (cytosol)
   Genes: NODE_12_length_190398_cov_11_565807_3 or NODE_13_length_162456_cov_11_902758_143

35. 5'-deoxyadenosine nuclosidase
   5'-Deoxyadenosine + H2O → 5'-deoxyribose + Adenine  (cytosol)

36. O-Phospho-4-hydroxy-L-threonine:2-oxoglutarate aminotransferase, EC 2.6.1.52
   L-Glutamate + 2-Oxo-3-hydroxy-4-phosphobutanoate ⇌ 2-Oxoglutarate + O-Phospho-4-hydroxy-L-threonine  (cytosol)

37. S-adenosylmethione:2-demethylmenaquinone methyltransferase
   2-Demethylmenaquinone 8 + S-Adenosyl-L-methionine → S-Adenosyl-L-homocysteine + H+ + Menaquinone 8  (cytosol)
   Genes: NODE_13_length_162456_cov_11_902758_135

38. Aspartate 1-decarboxylase, EC 4.1.1.11, 4.1.1.15
   L-Aspartate + H+ → Beta-Alanine + CO2  (cytosol)
   Genes: NODE_2_length_593459_cov_11_790907_405

39. Pantothenate synthase, EC 6.3.2.1
   Beta-Alanine + ATP + (R)-Pantoate → AMP + H+ + (R)-Pantothenate + Diphosphate  (cytosol)
   Genes: NODE_7_length_282703_cov_10_347594_22

40. Pantothenate kinase, EC 2.7.1.33
   ATP + (R)-Pantothenate → D-4'-Phosphopantothenate + ADP + H+  (cytosol)
   Genes: NODE_3_length_467404_cov_12_136510_17

41. Phosphopantothenate-cysteine ligase, EC 6.3.2.5
   D-4'-Phosphopantothenate + CTP + L-Cysteine → N-((R)-4-Phosphopantothenoyl)-L-cysteine + CMP + H+ + Diphosphate  (cytosol)
   Genes: NODE_13_length_162456_cov_11_902758_123

42. Phosphopantothenoylcysteine decarboxylase, EC 4.1.1.36
   N-((R)-4-Phosphopantothenoyl)-L-cysteine + H+ → CO2 + Pantetheine 4'-phosphate  (cytosol)
   Genes: NODE_13_length_162456_cov_11_902758_123

43. Pantetheine-phosphate adenylyltransferase, EC 2.7.7.3
   ATP + H+ + Pantetheine 4'-phosphate → Dephospho-CoA + Diphosphate  (cytosol)
   Genes: NODE_1_length_999778_cov_11_915455_75

44. Dephospho-CoA kinase, EC 2.7.1.24
   ATP + Dephospho-CoA → ADP + CoA + H+  (cytosol)

45. Biotin synthase, EC 2.8.1.6
   Dethiobiotin + 2 Sulfur ⇌ Biotin + Hydrogen sulfide  (cytosol)

46. Biotin synthase, EC 2.8.1.6
   S-Adenosyl-L-methionine + Dethiobiotin + Sulfur → Biotin + 5'-Deoxyadenosine + H+ + L-Methionine  (cytosol)
   Genes: NODE_29_length_51285_cov_10_631366_2

47. 4-(cytidine 5'-diphospho)-2-C-methyl-D-erythritol kinase, EC 2.7.1.148
   4-(cytidine 5'-diphospho)-2-C-methyl-D-erythritol + ATP → 2-phospho-4-(cytidine 5'-diphospho)-2-C-methyl-D-erythritol + ADP + H+  (cytosol)
   Genes: NODE_1_length_999778_cov_11_915455_969

48. 2-C-methyl-D-erythritol 2,4-cyclodiphosphate synthase, EC 4.6.1.12
   2-phospho-4-(cytidine 5'-diphospho)-2-C-methyl-D-erythritol → 2-C-methyl-D-erythritol 2,4-cyclodiphosphate + CMP  (cytosol)
   Genes: NODE_10_length_236435_cov_11_640088_128

49. 2C-methyl-D-erythritol 2,4 cyclodiphosphate dehydratase
   2-C-methyl-D-erythritol 2,4-cyclodiphosphate + NADH → 1-hydroxy-2-methyl-2-(E)-butenyl 4-diphosphate + H2O + NAD+  (cytosol)
   Genes: NODE_3_length_467404_cov_12_136510_147

50. 1-hydroxy-2-methyl-2-(E)-butenyl 4-diphosphate reductase (dmpp), EC 1.17.1.2
   1-hydroxy-2-methyl-2-(E)-butenyl 4-diphosphate + H+ + NADH → Dimethylallyl diphosphate + H2O + NAD+  (cytosol)
   Genes: NODE_1_length_999778_cov_11_915455_883 or NODE_24_length_85679_cov_12_026273_30

51. Dimethylallyltranstransferase, EC 2.5.1.1
   Dimethylallyl diphosphate + Isopentenyl diphosphate → Geranyl diphosphate + Diphosphate  (cytosol)
   Genes: NODE_1_length_999778_cov_11_915455_967 or NODE_3_length_467404_cov_12_136510_149

52. Geranyltranstransferase, EC 2.5.1.10
   Geranyl diphosphate + Isopentenyl diphosphate → Farnesyl diphosphate + Diphosphate  (cytosol)
   Genes: NODE_1_length_999778_cov_11_915455_967 or NODE_3_length_467404_cov_12_136510_149

53. Octaprenyl pyrophosphate synthase, EC 2.5.1.90
   Farnesyl diphosphate + 5 Isopentenyl diphosphate → All-trans-Octaprenyl diphosphate + 5 Diphosphate  (cytosol)
   Genes: NODE_1_length_999778_cov_11_915455_967

54. Hydroxybenzoate octaprenyltransferase, EC 2.5.1.39
   4-Hydroxybenzoate + All-trans-Octaprenyl diphosphate → 3-Octaprenyl-4-hydroxybenzoate + Diphosphate  (cytosol)
   Genes: NODE_1_length_999778_cov_11_915455_946

55. Octaprenyl-hydroxybenzoate decarboxylase, EC 4.1.1.98
   3-Octaprenyl-4-hydroxybenzoate + H+ → 2-Octaprenylphenol + CO2  (cytosol)

56. 2-Octaprenylphenol hydroxylase
   2-Octaprenylphenol + 0.5 O2 → 2-Octaprenyl-6-hydroxyphenol  (cytosol)
   Genes: NODE_13_length_162456_cov_11_902758_134

57. Undecaprenyl diphosphate synthase, EC 2.5.1.31
   Farnesyl diphosphate + 8 Isopentenyl diphosphate + H+ → 8 Diphosphate + Undecaprenyl diphosphate  (cytosol)
   Genes: NODE_10_length_236435_cov_11_640088_156

58. 1-hydroxy-2-methyl-2-(E)-butenyl 4-diphosphate reductase (ipdp), EC 1.17.1.2
   1-hydroxy-2-methyl-2-(E)-butenyl 4-diphosphate + H+ + NADH → H2O + Isopentenyl diphosphate + NAD+  (cytosol)
   Genes: NODE_1_length_999778_cov_11_915455_883 or NODE_24_length_85679_cov_12_026273_30

59. 3,4-Dihydroxy-2-butanone-4-phosphate synthase, EC 4.1.99.12
   D-Ribulose 5-phosphate → 3,4-dihydroxy-2-butanone 4-phosphate + Formate  (cytosol)
   Genes: NODE_1_length_999778_cov_11_915455_909

60. Riboflavin synthase, EC 2.5.1.78, 2.5.1.9
   4-(1-D-Ribitylamino)-5-aminouracil + 3,4-dihydroxy-2-butanone 4-phosphate → 6,7-Dimethyl-8-(1-D-ribityl)lumazine + 2 H2O + Phosphate  (cytosol)
   Genes: NODE_1_length_999778_cov_11_915455_478

61. Riboflavin synthase, EC 2.5.1.9
   2 6,7-Dimethyl-8-(1-D-ribityl)lumazine → 4-(1-D-Ribitylamino)-5-aminouracil + Riboflavin C17H20N4O6  (cytosol)
   Genes: NODE_1_length_999778_cov_11_915455_478

62. Flavin reductase, EC 1.5.1.30, 1.5.1.41
   H+ + NADPH + Riboflavin C17H20N4O6 → NADP+ + Reduced riboflavin  (cytosol)
   Genes: NODE_7_length_282703_cov_10_347594_59

63. Riboflavin kinase, EC 2.7.1.26
   ATP + Riboflavin C17H20N4O6 → ADP + FMN C17H19N4O9P + H+  (cytosol)
   Genes: NODE_15_length_130094_cov_11_853150_112

64. FMN adenylyltransferase, EC 2.7.7.2
   ATP + FMN C17H19N4O9P + H+ → FAD + Diphosphate  (cytosol)
   Genes: NODE_15_length_130094_cov_11_853150_112

65. FMN reductase, EC 1.5.1.-, 1.5.1.36, 1.5.1.39, 1.5.1.41, 1.5.1.42
   FMN C17H19N4O9P + H+ + NADH → Reduced FMN + NAD+  (cytosol)
   Genes: NODE_7_length_282703_cov_10_347594_96

66. FMN reductase, EC 1.5.1.-, 1.5.1.38, 1.5.1.39
   FMN C17H19N4O9P + H+ + NADPH → Reduced FMN + NADP+  (cytosol)
   Genes: NODE_7_length_282703_cov_10_347594_59 or NODE_7_length_282703_cov_10_347594_96

67. 1,4-dihydroxy-2-napthoyl-CoA synthase
   H+ + O-Succinylbenzoyl-CoA → 1,4-dihydroxy-2-napthoyl-CoA + H2O  (cytosol)

68. 1,4-dihydroxy-2-napthoyl-CoA thioesterase
   1,4-dihydroxy-2-napthoyl-CoA + H2O → CoA + 1,4-Dihydroxy-2-naphthoate + H+  (cytosol)
   Genes: NODE_28_length_51998_cov_12_058878_28

69. 1-Deoxy-D-xylulose kinase, EC 2.7.1
   ATP + 1-deoxy-D-xylulose → ADP + 1-deoxy-D-xylulose 5-phosphate + H+  (cytosol)
   Genes: NODE_2_length_593459_cov_11_790907_224 or NODE_32_length_27403_cov_10_506002_6

70. Erythrose 4-phosphate dehydrogenase, EC 1.2.1.72
   D-Erythrose 4-phosphate + H2O + NAD+ ⇌ 4-Phospho-D-erythronate + 2 H+ + NADH  (cytosol)
   Genes: NODE_2_length_593459_cov_11_790907_14

71. Erythronate 4-phosphate (4per) dehydrogenase, EC 1.1.1.290
   4-Phospho-D-erythronate + NAD+ ⇌ H+ + NADH + 2-Oxo-3-hydroxy-4-phosphobutanoate  (cytosol)

72. FAD reductase, EC 1.5.1.30, 1.5.1.45
   FAD + H+ + NADPH → FADH2 + NADP+  (cytosol)
   Genes: NODE_7_length_282703_cov_10_347594_59

73. GDP diphosphokinase, EC 2.7.6.5
   ATP + GDP → AMP + H+ + Guanosine 3',5'-bis(diphosphate)  (cytosol)
   Genes: NODE_1_length_999778_cov_11_915455_600

74. Guanosine-3',5'-bis(diphosphate) 3'-diphosphatase, EC 3.1.7.2
   H2O + Guanosine 3',5'-bis(diphosphate) → GDP + Diphosphate  (cytosol)
   Genes: NODE_10_length_236435_cov_11_640088_120 or NODE_1_length_999778_cov_11_915455_600

75. Glutathione hydralase (periplasmic), EC 3.4.19.13
   Reduced glutathione + H2O → Cys Gly + L-Glutamate  (periplasm)
   Genes: NODE_2_length_593459_cov_11_790907_55

76. GTP cyclohydrolase I, EC 3.5.4.16
   GTP + H2O → 2-Amino-4-hydroxy-6-(erythro-1,2,3-trihydroxypropyl)dihydropteridine triphosphate + Formate + H+  (cytosol)
   Genes: NODE_10_length_236435_cov_11_640088_69 or NODE_20_length_96457_cov_11_422494_29

77. Dihydroneopterin triphosphate pyrophosphatase, EC 3.6.1.67
   2-Amino-4-hydroxy-6-(erythro-1,2,3-trihydroxypropyl)dihydropteridine triphosphate + H2O → Dihydroneopterin monophosphate + H+ + Diphosphate  (cytosol)
   Genes: NODE_1_length_999778_cov_11_915455_432 or NODE_3_length_467404_cov_12_136510_123 or NODE_3_length_467404_cov_12_136510_375 or NODE_5_length_289795_cov_10_840155_18

78. Dihydroneopterin monophosphate dephosphorylase, EC 3.6.1.-
   Dihydroneopterin monophosphate + H2O → Dihydroneopterin + Phosphate  (cytosol)
   Genes: NODE_1_length_999778_cov_11_915455_184 or NODE_3_length_467404_cov_12_136510_123

79. Dihydroneopterin aldolase reversible, EC 4.1.2.25
   Dihydroneopterin ⇌ 6-hydroxymethyl dihydropterin + Glycolaldehyde  (cytosol)

80. 6-hydroxymethyl-dihydropterin pyrophosphokinase, EC 2.7.6.3
   6-hydroxymethyl dihydropterin + ATP → 6-hydroxymethyl-dihydropterin pyrophosphate + AMP + H+  (cytosol)
   Genes: NODE_10_length_236435_cov_11_640088_203

81. GTP cyclohydrolase II (25drapp), EC 3.5.4.25
   GTP + 3 H2O → 2,5-Diamino-6-(ribosylamino)-4-(3H)-pyrimidinone 5'-phosphate + Formate + 2 H+ + Diphosphate  (cytosol)
   Genes: NODE_1_length_999778_cov_11_915455_909

82. Diaminohydroxyphosphoribosylaminopryrimidine deaminase (25drapp), EC 3.5.4.26
   2,5-Diamino-6-(ribosylamino)-4-(3H)-pyrimidinone 5'-phosphate + H2O + H+ → 5-Amino-6-(5'-phosphoribosylamino)uracil + Ammonium  (cytosol)
   Genes: NODE_1_length_999778_cov_11_915455_482

83. 5-amino-6-(5-phosphoribosylamino)uracil reductase, EC 1.1.1.193
   5-Amino-6-(5'-phosphoribosylamino)uracil + H+ + NADPH → 5-Amino-6-(5'-phosphoribitylamino)uracil + NADP+  (cytosol)
   Genes: NODE_1_length_999778_cov_11_915455_482 or NODE_9_length_236776_cov_10_381337_63

84. Pyrimidine phosphatase, EC 3.1.3.-, 3.1.3.104
   5-Amino-6-(5'-phosphoribitylamino)uracil + H2O → 4-(1-D-Ribitylamino)-5-aminouracil + Phosphate  (cytosol)

85. GTP diphosphokinase, EC 2.7.6.5
   ATP + GTP → AMP + Guanosine 3'-diphosphate 5'-triphosphate + H+  (cytosol)
   Genes: NODE_1_length_999778_cov_11_915455_600

86. Guanosine 3'-diphosphate 5'-triphosphate 3'-diphosphatase, EC 3.1.7.2
   Guanosine 3'-diphosphate 5'-triphosphate + H2O → GTP + Diphosphate  (cytosol)
   Genes: NODE_10_length_236435_cov_11_640088_120

87. Hydroxyethylthiazole kinase, EC 2.7.1.50
   4-Methyl-5-(2-hydroxyethyl)-thiazole + ATP → 4-Methyl-5-(2-phosphoethyl)-thiazole + ADP + H+  (cytosol)
   Genes: NODE_11_length_225616_cov_11_123393_41

88. Thiamine-phosphate diphosphorylase, EC 2.5.1.3
   2-Methyl-4-amino-5-hydroxymethylpyrimidine diphosphate + 4-Methyl-5-(2-phosphoethyl)-thiazole + H+ → Diphosphate + Thiamin monophosphate  (cytosol)
   Genes: NODE_11_length_225616_cov_11_123393_42 or NODE_2_length_593459_cov_11_790907_45

89. Thiamine-phosphate kinase, EC 2.7.4.16
   ATP + Thiamin monophosphate → ADP + Thiamine diphosphate  (cytosol)

90. Hydroxymethylpyrimidine kinase (ATP), EC 2.7.1.49
   4-Amino-5-hydroxymethyl-2-methylpyrimidine + ATP → 4-Amino-2-methyl-5-phosphomethylpyrimidine + ADP + H+  (cytosol)
   Genes: NODE_11_length_225616_cov_11_123393_43 or NODE_2_length_593459_cov_11_790907_45 or NODE_3_length_467404_cov_12_136510_79

91. Phosphomethylpyrimidine kinase, EC 2.7.4.7
   4-Amino-2-methyl-5-phosphomethylpyrimidine + ATP → 2-Methyl-4-amino-5-hydroxymethylpyrimidine diphosphate + ADP  (cytosol)
   Genes: NODE_11_length_225616_cov_11_123393_43 or NODE_2_length_593459_cov_11_790907_45

92. 3-methyl-2-oxobutanoate hydroxymethyltransferase, EC 2.1.2.11
   3-Methyl-2-oxobutanoate + H2O + 5,10-Methylenetetrahydrofolate → 2-Dehydropantoate + 5,6,7,8-Tetrahydrofolate  (cytosol)
   Genes: NODE_7_length_282703_cov_10_347594_21

93. 2-dehydropantoate 2-reductase, EC 1.1.1.169
   2-Dehydropantoate + H+ + NADPH → NADP+ + (R)-Pantoate  (cytosol)

94. NAD diphosphatase, EC 3.6.1.22, 3.6.1.9
   H2O + NAD+ → AMP + 2 H+ + NMN  (cytosol)
   Genes: NODE_24_length_85679_cov_12_026273_61 or NODE_4_length_347019_cov_11_498882_248

95. Nicotinamide-nucleotide adenylyltransferase, EC 2.7.7.1, 2.7.7.18
   ATP + H+ + NMN → NAD+ + Diphosphate  (cytosol)
   Genes: NODE_3_length_467404_cov_12_136510_113

96. NAD kinase, EC 2.7.1.23
   ATP + NAD+ → ADP + H+ + NADP+  (cytosol)
   Genes: NODE_1_length_999778_cov_11_915455_450

97. NAD nucleosidase, EC 3.2.2.5, 3.2.2.6, 3.5.1.-
   H2O + NAD+ → ADPribose + H+ + Nicotinamide  (cytosol)

98. Nicotinamidase, EC 3.5.1.19
   H2O + Nicotinamide → Nicotinate + Ammonium  (cytosol)
   Genes: NODE_16_length_118837_cov_11_387715_45 or NODE_4_length_347019_cov_11_498882_233 or NODE_9_length_236776_cov_10_381337_196

99. Nicotinic acid mononucleotide pyrophosphorylase, EC 6.3.4.21
   ATP + H2O + Nicotinate + 5-Phospho-alpha-D-ribose 1-diphosphate → ADP + Nicotinate D-ribonucleotide + Phosphate + Diphosphate  (cytosol)
   Genes: NODE_25_length_77854_cov_11_297196_44

100. Nmn hydrolysis, EC 3.1.3.-, 3.1.3.5
   H2O + NMN → Phosphate + N Ribosylnicotinamide  (extracellular space)
   Genes: NODE_2_length_593459_cov_11_790907_82

101. Pyridoxal kinase, EC 2.7.1.35
   ATP + Pyridoxal → ADP + H+ + Pyridoxal 5'-phosphate  (cytosol)
   Genes: NODE_3_length_467404_cov_12_136510_79

102. L threonine phosphate decarboxylase, EC 4.1.1.81
   H+ + L-Threonine O-3-phosphate → D-1-Aminopropan-2-ol O-phosphate + CO2  (cytosol)

103. Quinolinate synthase, EC 2.5.1.72
   Dihydroxyacetone phosphate + Iminoaspartate → 2 H2O + Phosphate + Quinolinate  (cytosol)

104. Nicotinate-nucleotide diphosphorylase (carboxylating), EC 2.4.2.19
   2 H+ + 5-Phospho-alpha-D-ribose 1-diphosphate + Quinolinate → CO2 + Nicotinate D-ribonucleotide + Diphosphate  (cytosol)

Subsystem: Cofactor and Prosthetic Group Biosynthesis